240612_draft_model (AzizBenA/iABA974_SoF1_GEM): Glycine and Serine Metabolism
Organism: an organism or community that the file does not name
12 reactions and 16 genes.
The model file names no subsystems; reactions are grouped by the subsystem or pathway that their identifiers have in BiGG, VMH, KEGG or MetaCyc, so a group may be only a fragment of its pathway.

reaction | equation | compartment | EC | gene rule | PMID
AGTi: Alanine glyoxylate aminotransferase  irreversible | L-Alanine + Glyoxylate <=> Glycine + Pyruvate | cytosol | 2.6.1.44 | AAFOLC_20155 | -
GHMT2r: Glycine hydroxymethyltransferase, reversible | L-Serine + 5,6,7,8-Tetrahydrofolate <=> Glycine + H2O + 5,10-Methylenetetrahydrofolate | cytosol | 2.1.2.1 | AAFOLC_15865 | -
AHGDx: (S)-alpha-hydroxyglutarate dehydrogenase | (S)-2-Hydroxyglutarate + NAD+ <=> 2-Oxoglutarate + H+ + NADH | cytosol | 1.1.1.272, 1.1.1.399 | AAFOLC_17770 | -
DSERDHr: D-serine dehydrogenase | NADP+ + D-Serine <=> 2-Aminomalonate semialdehyde + H+ + NADPH | cytosol | - | AAFOLC_09245 | -
LSERDHr: L-serine dehydrogenase | NADP+ + L-Serine <=> 2-Aminomalonate semialdehyde + H+ + NADPH | cytosol | 1.1.1.276 | AAFOLC_09245 | -
HSDxi: Homoserine dehydrogenase  NADH   irreversible | L-Aspartate 4-semialdehyde + H+ + NADH => L-Homoserine + NAD+ | cytosol | 1.1.1.3 | AAFOLC_14090 | -
PGCD: Phosphoglycerate dehydrogenase | 3-Phospho-D-glycerate + NAD+ => 3-Phosphohydroxypyruvate + H+ + NADH | cytosol | 1.1.1.95 | AAFOLC_00675 or AAFOLC_05560 or AAFOLC_06975 or AAFOLC_17770 | -
PSERT: Phosphoserine transaminase | 3-Phosphohydroxypyruvate + L-Glutamate => 2-Oxoglutarate + O-Phospho-L-serine | cytosol | 2.6.1.52 | AAFOLC_00670 | -
PSP_L: Phosphoserine phosphatase (L-serine) | H2O + O-Phospho-L-serine => Phosphate + L-Serine | cytosol | 3.1.3.3 | AAFOLC_13755 | -
SERD_L: L-serine deaminase | L-Serine => Ammonium + Pyruvate | cytosol | 4.3.1.15, 4.3.1.17, 4.3.1.19 | AAFOLC_15530 or AAFOLC_16085 | -
SARCOX: Sarcosine oxidase | H2O + O2 + Sarcosine => Formaldehyde + Glycine + Hydrogen peroxide | cytosol | 1.5.3.1 | AAFOLC_08460 and AAFOLC_08470 | -
THRD: L-threonine dehydrogenase | NAD+ + L-Threonine => L-2-Amino-3-oxobutanoate + H+ + NADH | cytosol | 1.1.1.103 | AAFOLC_10300 or AAFOLC_19960 | -

Genes: AAFOLC_20155, AAFOLC_17770, AAFOLC_09245, AAFOLC_15865, AAFOLC_14090, AAFOLC_00675, AAFOLC_05560, AAFOLC_06975, AAFOLC_00670, AAFOLC_13755, AAFOLC_08460, AAFOLC_08470, AAFOLC_15530, AAFOLC_16085, AAFOLC_10300, AAFOLC_19960